# Cardiolipin Biosynthesis CL(18:0/20:5(5Z,8Z,11Z,14Z,17Z)/22:5(7Z,10Z,13Z,16Z,19Z)/18:4(6Z,9Z,12Z,15Z)) (SMP0213293)

Organism: Homo sapiens
Category: Metabolite Pathway / Metabolic

## Reactions among these elements
1. Dihydroxyacetone phosphate + NADH => Glycerol 3-phosphate + NAD; catalyst: Glycerol-3-phosphate dehydrogenase [NAD(+)], cytoplasmic (GPD1)
2. CDP-DG(18:0/20:5(5Z,8Z,11Z,14Z,17Z)) + Glycerol 3-phosphate => PGP(18:0/20:5(5Z,8Z,11Z,14Z,17Z)) + Cytidine monophosphate; catalyst: CDP-diacylglycerol--glycerol-3-phosphate 3-phosphatidyltransferase, mitochondrial
3. LysoPA(18:0/0:0) + Eicosapentaenoyl-CoA => Coenzyme A + PA(18:0/20:5(5Z,8Z,11Z,14Z,17Z)); catalyst: 1-Acyl-sn-glycerol-3-phosphate acyltransferase epsilon

## Proteins
Glycerol-3-phosphate dehydrogenase [NAD(+)], cytoplasmic (GPD1, P21695); 1-Acyl-sn-glycerol-3-phosphate acyltransferase epsilon (AGPAT5, Q9NUQ2); Phosphatidate cytidylyltransferase 2 (CDS2, O95674); CDP-diacylglycerol--glycerol-3-phosphate 3-phosphatidyltransferase, mitochondrial (PGS1, Q32NB8); Phosphatidylglycerophosphatase and protein-tyrosine phosphatase 1 (PTPMT1, Q8WUK0); Cardiolipin synthase (CRLS1, Q9UJA2); Glycerol-3-phosphate acyltransferase

## Genes in the diagram
GPAM

## Metabolites
CDP-DG(18:0/20:5(5Z,8Z,11Z,14Z,17Z)); Coenzyme A; Cytidine monophosphate; Cytidine triphosphate; Dihydroxyacetone phosphate; Eicosapentaenoyl-CoA; Glycerol 3-phosphate; Heptadecanoyl-CoA; Hydrogen Ion; LysoPA(18:0/0:0); NAD; NADH; PA(18:0/20:5(5Z,8Z,11Z,14Z,17Z)); PG(16:0/16:0); PGP(18:0/20:5(5Z,8Z,11Z,14Z,17Z)); Phosphate; Pyrophosphate; Water

## Description
Cardiolipin (CL) is an important component of the inner mitochondrial membrane where it constitutes about 20% of the total lipid composition. It is essential for the optimal function of numerous enzymes that are involved in mitochondrial energy metabolism (Wikipedia). Cardiolipin biosynthesis occurs mainly in the mitochondria, but there also exists an alternative synthesis route for CDP-diacylglycerol that takes place in the endoplasmic reticulum. This second route may supplement this pathway. All membrane-localized enzymes are coloured dark green in the image. First, dihydroxyacetone phosphate (or glycerone phosphate) from glycolysis is used by the cytosolic enzyme glycerol-3-phosphate dehydrogenase [NAD(+)] to synthesize sn-glycerol 3-phosphate. Second, the mitochondrial outer membrane enzyme glycerol-3-phosphate acyltransferase esterifies an acyl-group to the sn-1 position of sn-glycerol 3-phosphate to form 1-acyl-sn-glycerol 3-phosphate (lysophosphatidic acid or LPA). Third, the enzyme 1-acyl-sn-glycerol-3-phosphate acyltransferase converts LPA into phosphatidic acid (PA or 1,2-diacyl-sn-glycerol 3-phosphate) by esterifying an acyl-group to the sn-2 position of the glycerol backbone. PA is then transferred to the inner mitochondrial membrane to continue cardiolipin synthesis. Fourth, magnesium-dependent phosphatidate cytidylyltransferase catalyzes the conversion of PA into CDP-diacylglycerol. Fifth, CDP-diacylglycerol--glycerol-3-phosphate 3-phosphatidyltransferase synthesizes phosphatidylglycerophosphate (PGP). Sixth, phosphatidylglycerophosphatase and protein-tyrosine phosphatase dephosphorylates PGP to form phosphatidylglycerol (PG). Last, cardiolipin synthase catalyzes the synthesis of cardiolipin by transferring a phosphatidyl group from a second CDP-diacylglycerol to PG. It requires a divalent metal cation cofactor.

## References
PMID 16678169, PMID 21173190, PMID 22409430, PMID 16460752, PMID 24549054, PMID 7772607, PMID 14702039, PMID 17974005